Cardiolipin Biosynthesis CL(8:0/16:0/i-24:0/i-24:0) (SMP0234624)

Organism: Homo sapiens
Category: Metabolite Pathway / Metabolic

Summary:
Cardiolipin (CL) is an important component of the inner mitochondrial membrane where it constitutes about 20% of the total lipid composition. It is essential for the optimal function of numerous enzymes that are involved in mitochondrial energy metabolism (Wikipedia). Cardiolipin biosynthesis occurs mainly in the mitochondria, but there also exists an alternative synthesis route for CDP-diacylglycerol that takes place in the endoplasmic reticulum. This second route may supplement this pathway. All membrane-localized enzymes are coloured dark green in the image. First, dihydroxyacetone phosphate (or glycerone phosphate) from glycolysis is used by the cytosolic enzyme glycerol-3-phosphate dehydrogenase [NAD(+)] to synthesize sn-glycerol 3-phosphate. Second, the mitochondrial outer membrane enzyme glycerol-3-phosphate acyltransferase esterifies an acyl-group to the sn-1 position of sn-glycerol 3-phosphate to form 1-acyl-sn-glycerol 3-phosphate (lysophosphatidic acid or LPA). Third, the enzyme 1-acyl-sn-glycerol-3-phosphate acyltransferase converts LPA into phosphatidic acid (PA or 1,2-diacyl-sn-glycerol 3-phosphate) by esterifying an acyl-group to the sn-2 position of the glycerol backbone. PA is then transferred to the inner mitochondrial membrane to continue cardiolipin synthesis. Fourth, magnesium-dependent phosphatidate cytidylyltransferase catalyzes the conversion of PA into CDP-diacylglycerol. Fifth, CDP-diacylglycerol--glycerol-3-phosphate 3-phosphatidyltransferase synthesizes phosphatidylglycerophosphate (PGP). Sixth, phosphatidylglycerophosphatase and protein-tyrosine phosphatase dephosphorylates PGP to form phosphatidylglycerol (PG). Last, cardiolipin synthase catalyzes the synthesis of cardiolipin by transferring a phosphatidyl group from a second CDP-diacylglycerol to PG. It requires a divalent metal cation cofactor.

Reactions among these elements:
1. Dihydroxyacetone phosphate + NADH => Glycerol 3-phosphate + NAD; catalysed by Glycerol-3-phosphate dehydrogenase [NAD(+)], cytoplasmic (GPD1)
2. Octanoyl-CoA + Glycerol 3-phosphate => Coenzyme A + LysoPA(8:0/0:0); catalysed by Glycerol-3-phosphate acyltransferase (GPAM)

Proteins:
Glycerol-3-phosphate dehydrogenase [NAD(+)], cytoplasmic (GPD1, P21695); 1-Acyl-sn-glycerol-3-phosphate acyltransferase epsilon (AGPAT5, Q9NUQ2); Phosphatidate cytidylyltransferase 2 (CDS2, O95674); CDP-diacylglycerol--glycerol-3-phosphate 3-phosphatidyltransferase, mitochondrial (PGS1, Q32NB8); Phosphatidylglycerophosphatase and protein-tyrosine phosphatase 1 (PTPMT1, Q8WUK0); Cardiolipin synthase (CRLS1, Q9UJA2); Glycerol-3-phosphate acyltransferase

Genes in the diagram:
GPAM

Metabolites:
CDP-DG(i-24:0/i-24:0); Coenzyme A; Cytidine monophosphate; Cytidine triphosphate; Dihydroxyacetone phosphate; Glycerol 3-phosphate; Hydrogen Ion; LysoPA(8:0/0:0); NAD; NADH; Octanoyl-CoA; PA(8:0/16:0); PG(16:0/16:0); Phosphate; Pyrophosphate; Water

References:
PMID 16678169, PMID 21173190, PMID 22409430, PMID 16460752, PMID 24549054, PMID 7772607, PMID 14702039, PMID 17974005